Butanoate metabolism in Arabidopsis thaliana
Subsystem of Model Exported from COBRA Toolbox (emilpaulitz/PCM), a genome-scale metabolic model of Arabidopsis thaliana. It holds 4 reactions and 12 genes.

1. succinate:quinone oxidoreductase (R02164), EC 1.3.5.1
   Quinone + Succinate -> 2 H+, proton + Fumarate + Hydroquinone  (chloroplast)
   KEGG R02164; MetaNetX MNXR107340
   Note: Imported from aragem model, gpr from Uniprot

2. 4-aminobutanoate:2-oxoglutarate aminotransferase (R01648), EC 2.6.1.19
   alpha-Ketoglutarate, 2-Oxoglutarate + H+, proton + 4-Aminobutanoate <-> Glutamate + Succinate semialdehyde  (chloroplast)
   Genes: Potri.016G018500 or Potri.006G020900
   Rhea 23352, 23353; KEGG R01648; MetaNetX MNXR95186
   Note: Evidence and GPR from Uniprot or BRENDA

3. L-glutamate 1-carboxy-lyase (4-aminobutanoate-forming) (R00261), EC 4.1.1.15
   Glutamate + H+, proton -> CO2, carbon dioxide + 4-Aminobutanoate  (chloroplast)
   Genes: Potri.T059300 or Potri.010G100500 or Potri.T059200 or Potri.008G141100 or Potri.004G075300 or Potri.004G075200 or Potri.012G039000
   Rhea 17785, 17786; KEGG R00261; MetaNetX MNXR95942
   Note: Evidence and GPR from Uniprot or BRENDA

4. succinate-semialdehyde:NAD+ oxidoreductase (R00713), EC 1.2.1.16, 1.2.1.24
   H2O, water + NAD+ + Succinate semialdehyde -> NADH + H+, proton + Succinate  (chloroplast)
   Genes: Potri.016G102000 or Potri.010G174000 or Potri.008G081900
   Rhea 13217, 13218; KEGG R00713; MetaNetX MNXR104540
   Note: Evidence and GPR from Uniprot or BRENDA